Ubiquinone and other terpenoid-quinone biosynthesis in an organism or community that the file does not name
Subsystem of aa_id (SysBioChalmers/nomenclature-toolbox), a genome-scale metabolic model of an organism or community that the file does not name. It holds 10 reactions and 1 gene.
The model file names no subsystems; reactions are grouped by the subsystem or pathway that their identifiers have in BiGG, VMH, KEGG or MetaCyc, so a group may be only a fragment of its pathway.

- 2-Oxoglutarate + L-Tyrosine <=> L-Glutamate + p-hydroxyphenylpyruvate in the cytosol. L-Tyrosine:2-oxoglutarate aminotransferase (EC 2.6.1.1, 2.6.1.5, 2.6.1.57), encoded by (kb|g.84.peg.948) and (kb|g.84.peg.948).
- S-Adenosyl-L-methionine + 2-Octaprenyl-6-methoxy-1,4-benzoquinone => H+ + S-Adenosyl-homocysteine + 2-Octaprenyl-3-methyl-6-methoxy-1,4-benzoquinone in the cytosol. rxn03397_c0 (EC 2.1.1.201), encoded by unknown gene.
- NADPH + O2 + 2-Octaprenyl-3-methyl-6-methoxy-1,4-benzoquinone => H2O + NADP + 2-Octaprenyl-3-methyl-5-hydroxy-6-methoxy-1,4-benzoquinone in the cytosol. 2-Octaprenyl-3-methyl-6-methoxy-1,4-benzoquinone ,NADPH2:oxygen (EC 1.14.13.-), encoded by unknown gene.
- S-Adenosyl-L-methionine + 2-Octaprenyl-3-methyl-5-hydroxy-6-methoxy-1,4-benzoquinone => S-Adenosyl-homocysteine + Ubiquinone-8 in the cytosol. 3-demethylubiquinone-9 3-o-methyltransferase (EC 2.1.1.64), encoded by unknown gene.
- Chorismate => Isochorismate in the cytosol. Chorismate hydroxymutase (EC 5.4.4.2, 5.4.99.6), encoded by unknown gene.
- SHCHC => H2O + Succinylbenzoate in the cytosol. O-succinylbenzoate-CoA synthase (EC 4.2.1.113), encoded by unknown gene.
- H+ + ATP + CoA + Succinylbenzoate => PPi + AMP + Succinylbenzoyl-CoA in the cytosol. O-Succinylbenzoate:CoA ligase (AMP-forming) (EC 6.2.1.26), encoded by unknown gene.
- S-Adenosyl-L-methionine + 2-Octaprenyl-6-hydroxyphenol => H+ + S-Adenosyl-homocysteine + 2-Octaprenyl-6-methoxyphenol in the cytosol. 2-octaprenyl-6-hydroxyphenol methylase (EC 2.1.1.222), encoded by unknown gene.
- Farnesylfarnesylgeraniol + 4-Hydroxybenzoate => PPi + 3-Octaprenyl-4-hydroxybenzoate in the cytosol. Hydroxybenzoate octaprenyltransferase (EC 2.5.1.-, 2.5.1.39), encoded by unknown gene.
- H+ + 3-Octaprenyl-4-hydroxybenzoate => CO2 + 2-Octaprenylphenol in the cytosol. Octaprenyl-hydroxybenzoate decarboxylase (EC 4.1.1.-), encoded by unknown gene.